One subsystem of unknown_taxon_SEED_model (freiburgermsu/CommScores), a genome-scale metabolic model of an organism or community that the file does not name: 6 reactions and 16 genes.
The model file names no subsystems; reactions are grouped by the subsystem or pathway that their identifiers have in BiGG, VMH, KEGG or MetaCyc, so a group may be only a fragment of its pathway.

- Glucose-1-phosphate + TTP => PPi + dTDPglucose in the cytosol. dTTP:alpha-D-glucose-1-phosphate thymidylyltransferase (EC 2.7.7.24), encoded by PH_S13_assembly.RAST.CDS.4894 or PH_S13_assembly.RAST.CDS.4894_mRNA.
- dTDPglucose => H2O + dTDP-4-oxo-6-deoxy-D-glucose in the cytosol. dTDPglucose 4,6-hydro-lyase (EC 4.2.1.46), encoded by PH_S13_assembly.RAST.CDS.213 or PH_S13_assembly.RAST.CDS.213_mRNA or PH_S13_assembly.RAST.CDS.4895 or PH_S13_assembly.RAST.CDS.4895_mRNA.
- dTDP-4-oxo-6-deoxy-D-glucose <=> dTDP-4-oxo-L-rhamnose in the cytosol. dTDP-4-dehydro-6-deoxy-D-glucose 3,5-epimerase (EC 5.1.3.13), encoded by PH_S13_assembly.RAST.CDS.1396 or PH_S13_assembly.RAST.CDS.1396_mRNA.
- NADP + dTDP-rhamnose <=> NADPH + H+ + dTDP-4-oxo-L-rhamnose in the cytosol. dTDP-6-deoxy-L-mannose:NADP+ 4-oxidoreductase (EC 1.1.1.133), encoded by PH_S13_assembly.RAST.CDS.4276 or PH_S13_assembly.RAST.CDS.4276_mRNA or PH_S13_assembly.RAST.CDS.4893 or PH_S13_assembly.RAST.CDS.4893_mRNA.
- H2O + Inositol 3-phosphate => Phosphate + L-Inositol in the cytosol. 1D myo Inositol 3 phosphate phosphohydrolase (EC 3.1.3.25), encoded by PH_S13_assembly.RAST.CDS.2317 or PH_S13_assembly.RAST.CDS.2317_mRNA.
- ATP + D-Glucose <=> ADP + H+ + D-glucose-6-phosphate in the cytosol. ATP:D-glucose 6-phosphotransferase (EC 2.7.1.1, 2.7.1.2), encoded by PH_S13_assembly.RAST.CDS.5719 or PH_S13_assembly.RAST.CDS.5719_mRNA.

Subsystem: Streptomycin biosynthesis